iEcun (maureencarey/paradigm): Glycerolipid metabolism
Organism: an organism or community that the file does not name
100 reactions.
The model file names no subsystems; reactions are grouped by the subsystem or pathway that their identifiers have in BiGG, VMH, KEGG or MetaCyc, so a group may be only a fragment of its pathway.

- D-Glyceraldehyde + H+ + NADPH -> Glycerol + NADP+ in the cytoplasm. Alcohol dehydrogenase  glycerol  NADP (EC 1.1.1.2, 1.1.1.21, 1.1.1.72, 1.1.1.372), no gene assigned.
- Glycerol + NADP+ -> Dihydroxyacetone + H+ + NADPH in the cytoplasm. Glycerol dehydrogenase  NADP dependent (EC 1.1.1.156), no gene assigned.
- Glycerol 3-phosphate + Palmitoyl-CoA (n-C16:0CoA) -> 1-hexadecanoyl-sn-glycerol 3-phosphate + CoA in the cytoplasm. Glycerol-3-phosphate: acyl-coa acyltransferase (16:0) (EC 2.3.1.15), no gene assigned.
- 1,2-Diacyl-sn-glycerol (1-hexadecanoyl,2-(11Z)-octadecenoyl, 16:0/18:1(11Z)) + Octadecanoyl-coa -> CoA + Triacylglycerol (16:0/18:1(11Z)/18:0) in the cytoplasm. Acyl-CoA: diacylglycerol acyltransferase (18:0), no gene assigned.
- H2O + Triacylglycerol (16:0/18:1(11Z)/18:0) -> 1,2-Diacyl-sn-glycerol (1-hexadecanoyl,2-(11Z)-octadecenoyl, 16:0/18:1(11Z)) + H+ + Octadecanoate (n-C18:0) in the cytoplasm. Triacylglycerol acylhydrolase (16:0/18:1(11Z)/18:0), no gene assigned.
- 1,2-Diacyl-sn-glycerol (1-hexadecanoyl,2-(11Z)-octadecenoyl, 16:0/18:1(11Z)) + (11Z)-octadecenoyl-coa -> CoA + Triacylglycerol (16:0/18:1(11Z)/18:1(11Z)) in the cytoplasm. Acyl-CoA: diacylglycerol acyltransferase (18:1(11Z)), no gene assigned.
- H2O + Triacylglycerol (16:0/18:1(11Z)/18:1(11Z)) -> 1,2-Diacyl-sn-glycerol (1-hexadecanoyl,2-(11Z)-octadecenoyl, 16:0/18:1(11Z)) + H+ + Octadecenoate (n-C18:1) in the cytoplasm. Triacylglycerol acylhydrolase (16:0/18:1(11Z)/18:1(11Z)), no gene assigned.
- 1,2-Diacyl-sn-glycerol (1-hexadecanoyl,2-(11Z)-octadecenoyl, 16:0/18:1(11Z)) + (9Z)-octadecenoyl-coa -> CoA + Triacylglycerol (16:0/18:1(11Z)/18:1(9Z)) in the cytoplasm. Acyl-CoA: diacylglycerol acyltransferase (18:1(9Z)), no gene assigned.
- H2O + Triacylglycerol (16:0/18:1(11Z)/18:1(9Z)) -> 1,2-Diacyl-sn-glycerol (1-hexadecanoyl,2-(11Z)-octadecenoyl, 16:0/18:1(11Z)) + H+ + Octadecenoate (18:1(9Z)) in the cytoplasm. Triacylglycerol acylhydrolase (16:0/18:1(11Z)/18:1(9Z)), no gene assigned.
- 1,2-Diacyl-sn-glycerol (1-hexadecanoyl,2-(11Z)-octadecenoyl, 16:0/18:1(11Z)) + Pinolenyl-coa -> CoA + Triacylglycerol (16:0/18:1(11Z)/18:3(5Z,9Z,12Z)) in the cytoplasm. Acyl-CoA: diacylglycerol acyltransferase (18:3(5Z,9Z,12Z)), no gene assigned.
- H2O + Triacylglycerol (16:0/18:1(11Z)/18:3(5Z,9Z,12Z)) -> 1,2-Diacyl-sn-glycerol (1-hexadecanoyl,2-(11Z)-octadecenoyl, 16:0/18:1(11Z)) + H+ + Pinolenic acid (18:3(5Z,9Z,12Z)) in the cytoplasm. Triacylglycerol acylhydrolase (16:0/18:1(11Z)/18:3(5Z,9Z,12Z)), no gene assigned.
- 1,2-Diacyl-sn-glycerol (1-hexadecanoyl,2-(11Z)-octadecenoyl, 16:0/18:1(11Z)) + H2O -> H+ + 1-monoacylglycerol (16:0) + Octadecenoate (n-C18:1) in the cytoplasm. 1,2-diacyl-sn-glycerol acylhydrolase (16:0/18:1(11Z)), no gene assigned.
- ATP + CoA + Octadecenoate (n-C18:1) -> AMP + (11Z)-octadecenoyl-coa + Diphosphate in the cytoplasm. Long-chain acyl-CoA synthetase (18:1(11Z)), no gene assigned.
- 1,2-Diacyl-sn-glycerol (1-octadecanoyl,2-(9Z)-octadecenoyl, 18:0/18:1(9Z)) + (11Z)-octadecenoyl-coa -> CoA + Triacylglycerol (18:0/18:1(9Z)/18:1(11Z)) in the cytoplasm. Acyl-CoA: diacylglycerol acyltransferase (18:1(11Z)), no gene assigned.
- H2O + Triacylglycerol (18:0/18:1(9Z)/18:1(11Z)) -> 1,2-Diacyl-sn-glycerol (1-octadecanoyl,2-(9Z)-octadecenoyl, 18:0/18:1(9Z)) + H+ + Octadecenoate (n-C18:1) in the cytoplasm. Triacylglycerol acylhydrolase (18:0/18:1(9Z)/18:1(11Z)), no gene assigned.
- 1,2-Diacyl-sn-glycerol (1-octadecanoyl,2-(9Z)-octadecenoyl, 18:0/18:1(9Z)) + Coniferonyl-coa -> CoA + Triacylglycerol (18:0/18:1(9Z)/18:4(5Z,9Z,12Z,15Z)) in the cytoplasm. Acyl-CoA: diacylglycerol acyltransferase (18:4(5Z,9Z,12Z,15Z)), no gene assigned.
- H2O + Triacylglycerol (18:0/18:1(9Z)/18:4(5Z,9Z,12Z,15Z)) -> 1,2-Diacyl-sn-glycerol (1-octadecanoyl,2-(9Z)-octadecenoyl, 18:0/18:1(9Z)) + Coniferonic acid (18:4(5Z,9Z,12Z,15Z)) in the cytoplasm. Triacylglycerol acylhydrolase (18:0/18:1(9Z)/18:4(5Z,9Z,12Z,15Z)), no gene assigned.
- 1,2-Diacyl-sn-glycerol (1-octadecanoyl,2-(9Z)-octadecenoyl, 18:0/18:1(9Z)) + H2O -> H+ + 1-monoacylglycerol (18:0) + Octadecenoate (18:1(9Z)) in the cytoplasm. 1,2-diacyl-sn-glycerol acylhydrolase (18:0/18:1(9Z)), no gene assigned.
- ATP + CoA + Octadecenoate (18:1(9Z)) -> AMP + (9Z)-octadecenoyl-coa + Diphosphate in the cytoplasm. Long-chain acyl-CoA synthetase (18:1(9Z)), no gene assigned.
- 1,2-Diacyl-sn-glycerol (1-(11Z)-octadecenoyl,2-(9Z)-octadecenoyl, 18:1(11Z)/18:1(9Z)) + (9Z)-octadecenoyl-coa -> CoA + Triacylglycerol (18:1(11Z)/18:1(9Z)/18:1(9Z)) in the cytoplasm. Acyl-CoA: diacylglycerol acyltransferase (18:1(9Z)), no gene assigned.
- H2O + Triacylglycerol (18:1(11Z)/18:1(9Z)/18:1(9Z)) -> 1,2-Diacyl-sn-glycerol (1-(11Z)-octadecenoyl,2-(9Z)-octadecenoyl, 18:1(11Z)/18:1(9Z)) + H+ + Octadecenoate (18:1(9Z)) in the cytoplasm. Triacylglycerol acylhydrolase (18:1(11Z)/18:1(9Z)/18:1(9Z)), no gene assigned.
- 1,2-Diacyl-sn-glycerol (1-(11Z)-octadecenoyl,2-(9Z)-octadecenoyl, 18:1(11Z)/18:1(9Z)) + (11Z)-octadecenoyl-coa -> CoA + Triacylglycerol (18:1(11Z)/18:1(9Z)/18:1(11Z)) in the cytoplasm. Acyl-CoA: diacylglycerol acyltransferase (18:1(11Z)), no gene assigned.
- H2O + Triacylglycerol (18:1(11Z)/18:1(9Z)/18:1(11Z)) -> 1,2-Diacyl-sn-glycerol (1-(11Z)-octadecenoyl,2-(9Z)-octadecenoyl, 18:1(11Z)/18:1(9Z)) + H+ + Octadecenoate (n-C18:1) in the cytoplasm. Triacylglycerol acylhydrolase (18:1(11Z)/18:1(9Z)/18:1(11Z)), no gene assigned.
- 1,2-Diacyl-sn-glycerol (1-(11Z)-octadecenoyl,2-(9Z)-octadecenoyl, 18:1(11Z)/18:1(9Z)) + Coniferonyl-coa -> CoA + Triacylglycerol (18:1(11Z)/18:1(9Z)/18:4(5Z,9Z,12Z,15Z)) in the cytoplasm. Acyl-CoA: diacylglycerol acyltransferase (18:4(5Z,9Z,12Z,15Z)), no gene assigned.
- H2O + Triacylglycerol (18:1(11Z)/18:1(9Z)/18:4(5Z,9Z,12Z,15Z)) -> 1,2-Diacyl-sn-glycerol (1-(11Z)-octadecenoyl,2-(9Z)-octadecenoyl, 18:1(11Z)/18:1(9Z)) + Coniferonic acid (18:4(5Z,9Z,12Z,15Z)) in the cytoplasm. Triacylglycerol acylhydrolase (18:1(11Z)/18:1(9Z)/18:4(5Z,9Z,12Z,15Z)), no gene assigned.
- 1,2-Diacyl-sn-glycerol (1-(11Z)-octadecenoyl,2-(9Z)-octadecenoyl, 18:1(11Z)/18:1(9Z)) + Pinolenyl-coa -> CoA + Triacylglycerol (18:1(11Z)/18:1(9Z)/18:3(5Z,9Z,12Z)) in the cytoplasm. Acyl-CoA: diacylglycerol acyltransferase (18:3(5Z,9Z,12Z)), no gene assigned.
- H2O + Triacylglycerol (18:1(11Z)/18:1(9Z)/18:3(5Z,9Z,12Z)) -> 1,2-Diacyl-sn-glycerol (1-(11Z)-octadecenoyl,2-(9Z)-octadecenoyl, 18:1(11Z)/18:1(9Z)) + H+ + Pinolenic acid (18:3(5Z,9Z,12Z)) in the cytoplasm. Triacylglycerol acylhydrolase (18:1(11Z)/18:1(9Z)/18:3(5Z,9Z,12Z)), no gene assigned.
- 1,2-Diacyl-sn-glycerol (1-(11Z)-octadecenoyl,2-(9Z)-octadecenoyl, 18:1(11Z)/18:1(9Z)) + Palmitoyl-CoA (n-C16:0CoA) -> CoA + Triacylglycerol (18:1(11Z)/18:1(9Z)/16:0) in the cytoplasm. Acyl-CoA: diacylglycerol acyltransferase (16:0), no gene assigned.
- H2O + Triacylglycerol (18:1(11Z)/18:1(9Z)/16:0) -> 1,2-Diacyl-sn-glycerol (1-(11Z)-octadecenoyl,2-(9Z)-octadecenoyl, 18:1(11Z)/18:1(9Z)) + H+ + Hexadecanoate (n-C16:0) in the cytoplasm. Triacylglycerol acylhydrolase (18:1(11Z)/18:1(9Z)/16:0), no gene assigned.
- 1,2-Diacyl-sn-glycerol (1-(11Z)-octadecenoyl,2-(9Z)-octadecenoyl, 18:1(11Z)/18:1(9Z)) + Octadecanoyl-coa -> CoA + Triacylglycerol (18:1(11Z)/18:1(9Z)/18:0) in the cytoplasm. Acyl-CoA: diacylglycerol acyltransferase (18:0), no gene assigned.
- H2O + Triacylglycerol (18:1(11Z)/18:1(9Z)/18:0) -> 1,2-Diacyl-sn-glycerol (1-(11Z)-octadecenoyl,2-(9Z)-octadecenoyl, 18:1(11Z)/18:1(9Z)) + H+ + Octadecanoate (n-C18:0) in the cytoplasm. Triacylglycerol acylhydrolase (18:1(11Z)/18:1(9Z)/18:0), no gene assigned.
- 1,2-Diacyl-sn-glycerol (1-(11Z)-octadecenoyl,2-(9Z)-octadecenoyl, 18:1(11Z)/18:1(9Z)) + H2O -> H+ + 1-monoacylglycerol (18:1(11Z)) + Octadecenoate (18:1(9Z)) in the cytoplasm. 1,2-diacyl-sn-glycerol acylhydrolase (18:1(11Z)/18:1(9Z)), no gene assigned.
- ATP + CoA + Octadecanoate (n-C18:0) -> AMP + Octadecanoyl-coa + Diphosphate in the cytoplasm. Long-chain acyl-CoA synthetase (18:0), no gene assigned.
- 1,2-Diacyl-sn-glycerol (1-hexadecanoyl,2-(9Z)-octadecenoyl, 16:0/18:1(9Z)) + Octadecanoyl-coa -> CoA + Triacylglycerol (16:0/18:1(9Z)/18:0) in the cytoplasm. Acyl-CoA: diacylglycerol acyltransferase (18:0), no gene assigned.
- H2O + Triacylglycerol (16:0/18:1(9Z)/18:0) -> 1,2-Diacyl-sn-glycerol (1-hexadecanoyl,2-(9Z)-octadecenoyl, 16:0/18:1(9Z)) + H+ + Octadecanoate (n-C18:0) in the cytoplasm. Triacylglycerol acylhydrolase (16:0/18:1(9Z)/18:0), no gene assigned.
- 1,2-Diacyl-sn-glycerol (1-hexadecanoyl,2-(9Z)-octadecenoyl, 16:0/18:1(9Z)) + (11Z)-octadecenoyl-coa -> CoA + Triacylglycerol (16:0/18:1(9Z)/18:1(11Z)) in the cytoplasm. Acyl-CoA: diacylglycerol acyltransferase (18:1(11Z)), no gene assigned.
- H2O + Triacylglycerol (16:0/18:1(9Z)/18:1(11Z)) -> 1,2-Diacyl-sn-glycerol (1-hexadecanoyl,2-(9Z)-octadecenoyl, 16:0/18:1(9Z)) + H+ + Octadecenoate (n-C18:1) in the cytoplasm. Triacylglycerol acylhydrolase (16:0/18:1(9Z)/18:1(11Z)), no gene assigned.
- 1,2-Diacyl-sn-glycerol (1-hexadecanoyl,2-(9Z)-octadecenoyl, 16:0/18:1(9Z)) + (9Z)-octadecenoyl-coa -> CoA + Triacylglycerol (16:0/18:1(9Z)/18:1(9Z)) in the cytoplasm. Acyl-CoA: diacylglycerol acyltransferase (18:1(9Z)), no gene assigned.
- H2O + Triacylglycerol (16:0/18:1(9Z)/18:1(9Z)) -> 1,2-Diacyl-sn-glycerol (1-hexadecanoyl,2-(9Z)-octadecenoyl, 16:0/18:1(9Z)) + H+ + Octadecenoate (18:1(9Z)) in the cytoplasm. Triacylglycerol acylhydrolase (16:0/18:1(9Z)/18:1(9Z)), no gene assigned.
- 1,2-Diacyl-sn-glycerol (1-hexadecanoyl,2-(9Z)-octadecenoyl, 16:0/18:1(9Z)) + Pinolenyl-coa -> CoA + Triacylglycerol (16:0/18:1(9Z)/18:3(5Z,9Z,12Z)) in the cytoplasm. Acyl-CoA: diacylglycerol acyltransferase (18:3(5Z,9Z,12Z)), no gene assigned.
- H2O + Triacylglycerol (16:0/18:1(9Z)/18:3(5Z,9Z,12Z)) -> 1,2-Diacyl-sn-glycerol (1-hexadecanoyl,2-(9Z)-octadecenoyl, 16:0/18:1(9Z)) + H+ + Pinolenic acid (18:3(5Z,9Z,12Z)) in the cytoplasm. Triacylglycerol acylhydrolase (16:0/18:1(9Z)/18:3(5Z,9Z,12Z)), no gene assigned.
- 1,2-Diacyl-sn-glycerol (1-hexadecanoyl,2-(9Z)-octadecenoyl, 16:0/18:1(9Z)) + Coniferonyl-coa -> CoA + Triacylglycerol (16:0/18:1(9Z)/18:4(5Z,9Z,12Z,15Z)) in the cytoplasm. Acyl-CoA: diacylglycerol acyltransferase (18:4(5Z,9Z,12Z,15Z)), no gene assigned.
- H2O + Triacylglycerol (16:0/18:1(9Z)/18:4(5Z,9Z,12Z,15Z)) -> 1,2-Diacyl-sn-glycerol (1-hexadecanoyl,2-(9Z)-octadecenoyl, 16:0/18:1(9Z)) + Coniferonic acid (18:4(5Z,9Z,12Z,15Z)) in the cytoplasm. Triacylglycerol acylhydrolase (16:0/18:1(9Z)/18:4(5Z,9Z,12Z,15Z)), no gene assigned.
- 1,2-Diacyl-sn-glycerol (1-hexadecanoyl,2-(9Z)-octadecenoyl, 16:0/18:1(9Z)) + Palmitoyl-CoA (n-C16:0CoA) -> CoA + Triacylglycerol (16:0/18:1(9Z)/16:0) in the cytoplasm. Acyl-CoA: diacylglycerol acyltransferase (16:0), no gene assigned.
- H2O + Triacylglycerol (16:0/18:1(9Z)/16:0) -> 1,2-Diacyl-sn-glycerol (1-hexadecanoyl,2-(9Z)-octadecenoyl, 16:0/18:1(9Z)) + H+ + Hexadecanoate (n-C16:0) in the cytoplasm. Triacylglycerol acylhydrolase (16:0/18:1(9Z)/16:0), no gene assigned.
- 1,2-Diacyl-sn-glycerol (1-hexadecanoyl,2-(9Z)-octadecenoyl, 16:0/18:1(9Z)) + H2O -> H+ + 1-monoacylglycerol (16:0) + Octadecenoate (18:1(9Z)) in the cytoplasm. 1,2-diacyl-sn-glycerol acylhydrolase (16:0/18:1(9Z)), no gene assigned.
- Glycerol 3-phosphate + Octadecanoyl-coa -> 1-octadecanoyl-sn-glycerol 3-phosphate + CoA in the cytoplasm. Glycerol-3-phosphate: acyl-coa acyltransferase (18:0), no gene assigned.
- 1,2-Diacyl-sn-glycerol (1,2-di-(9Z)-octadecenoyl, 18:1(9Z)/18:1(9Z)) + Octadecanoyl-coa -> CoA + Triacylglycerol (18:1(9Z)/18:1(9Z)/18:0) in the cytoplasm. Acyl-CoA: diacylglycerol acyltransferase (18:0), no gene assigned.
- H2O + Triacylglycerol (18:1(9Z)/18:1(9Z)/18:0) -> 1,2-Diacyl-sn-glycerol (1,2-di-(9Z)-octadecenoyl, 18:1(9Z)/18:1(9Z)) + H+ + Octadecanoate (n-C18:0) in the cytoplasm. Triacylglycerol acylhydrolase (18:1(9Z)/18:1(9Z)/18:0), no gene assigned.
- 1,2-Diacyl-sn-glycerol (1,2-di-(9Z)-octadecenoyl, 18:1(9Z)/18:1(9Z)) + (11Z)-octadecenoyl-coa -> CoA + Triacylglycerol (18:1(9Z)/18:1(9Z)/18:1(11Z)) in the cytoplasm. Acyl-CoA: diacylglycerol acyltransferase (18:1(11Z)), no gene assigned.
- H2O + Triacylglycerol (18:1(9Z)/18:1(9Z)/18:1(11Z)) -> 1,2-Diacyl-sn-glycerol (1,2-di-(9Z)-octadecenoyl, 18:1(9Z)/18:1(9Z)) + H+ + Octadecenoate (n-C18:1) in the cytoplasm. Triacylglycerol acylhydrolase (18:1(9Z)/18:1(9Z)/18:1(11Z)), no gene assigned.
- 1,2-Diacyl-sn-glycerol (1,2-di-(9Z)-octadecenoyl, 18:1(9Z)/18:1(9Z)) + (9Z)-octadecenoyl-coa -> CoA + Triacylglycerol (18:1(9Z)/18:1(9Z)/18:1(9Z)) in the cytoplasm. Acyl-CoA: diacylglycerol acyltransferase (18:1(9Z)), no gene assigned.
- H2O + Triacylglycerol (18:1(9Z)/18:1(9Z)/18:1(9Z)) -> 1,2-Diacyl-sn-glycerol (1,2-di-(9Z)-octadecenoyl, 18:1(9Z)/18:1(9Z)) + H+ + Octadecenoate (18:1(9Z)) in the cytoplasm. Triacylglycerol acylhydrolase (18:1(9Z)/18:1(9Z)/18:1(9Z)), no gene assigned.
- 1,2-Diacyl-sn-glycerol (1,2-di-(9Z)-octadecenoyl, 18:1(9Z)/18:1(9Z)) + Pinolenyl-coa -> CoA + Triacylglycerol (18:1(9Z)/18:1(9Z)/18:3(5Z,9Z,12Z)) in the cytoplasm. Acyl-CoA: diacylglycerol acyltransferase (18:3(5Z,9Z,12Z)), no gene assigned.
- H2O + Triacylglycerol (18:1(9Z)/18:1(9Z)/18:3(5Z,9Z,12Z)) -> 1,2-Diacyl-sn-glycerol (1,2-di-(9Z)-octadecenoyl, 18:1(9Z)/18:1(9Z)) + H+ + Pinolenic acid (18:3(5Z,9Z,12Z)) in the cytoplasm. Triacylglycerol acylhydrolase (18:1(9Z)/18:1(9Z)/18:3(5Z,9Z,12Z)), no gene assigned.
- 1,2-Diacyl-sn-glycerol (1,2-di-(9Z)-octadecenoyl, 18:1(9Z)/18:1(9Z)) + Palmitoyl-CoA (n-C16:0CoA) -> CoA + Triacylglycerol (18:1(9Z)/18:1(9Z)/16:0) in the cytoplasm. Acyl-CoA: diacylglycerol acyltransferase (16:0), no gene assigned.
- H2O + Triacylglycerol (18:1(9Z)/18:1(9Z)/16:0) -> 1,2-Diacyl-sn-glycerol (1,2-di-(9Z)-octadecenoyl, 18:1(9Z)/18:1(9Z)) + H+ + Hexadecanoate (n-C16:0) in the cytoplasm. Triacylglycerol acylhydrolase (18:1(9Z)/18:1(9Z)/16:0), no gene assigned.
- 1,2-Diacyl-sn-glycerol (1,2-di-(9Z)-octadecenoyl, 18:1(9Z)/18:1(9Z)) + Coniferonyl-coa -> CoA + Triacylglycerol (18:1(9Z)/18:1(9Z)/18:4(5Z,9Z,12Z,15Z)) in the cytoplasm. Acyl-CoA: diacylglycerol acyltransferase (18:4(5Z,9Z,12Z,15Z)), no gene assigned.
- H2O + Triacylglycerol (18:1(9Z)/18:1(9Z)/18:4(5Z,9Z,12Z,15Z)) -> 1,2-Diacyl-sn-glycerol (1,2-di-(9Z)-octadecenoyl, 18:1(9Z)/18:1(9Z)) + Coniferonic acid (18:4(5Z,9Z,12Z,15Z)) in the cytoplasm. Triacylglycerol acylhydrolase (18:1(9Z)/18:1(9Z)/18:4(5Z,9Z,12Z,15Z)), no gene assigned.
- 1,2-Diacyl-sn-glycerol (1,2-di-(9Z)-octadecenoyl, 18:1(9Z)/18:1(9Z)) + H2O -> H+ + 1-monoacylglycerol (18:1(9Z)) + Octadecenoate (18:1(9Z)) in the cytoplasm. 1,2-diacyl-sn-glycerol acylhydrolase (18:1(9Z)/18:1(9Z)), no gene assigned.
- 1,2-Diacyl-sn-glycerol (1,2-di-(11Z)-octadecenoyl, 18:1(11Z)/18:1(11Z)) + Octadecanoyl-coa -> CoA + Triacylglycerol (18:1(11Z)/18:1(11Z)/18:0) in the cytoplasm. Acyl-CoA: diacylglycerol acyltransferase (18:0), no gene assigned.
- H2O + Triacylglycerol (18:1(11Z)/18:1(11Z)/18:0) -> 1,2-Diacyl-sn-glycerol (1,2-di-(11Z)-octadecenoyl, 18:1(11Z)/18:1(11Z)) + H+ + Octadecanoate (n-C18:0) in the cytoplasm. Triacylglycerol acylhydrolase (18:1(11Z)/18:1(11Z)/18:0), no gene assigned.
- 1,2-Diacyl-sn-glycerol (1,2-di-(11Z)-octadecenoyl, 18:1(11Z)/18:1(11Z)) + Palmitoyl-CoA (n-C16:0CoA) -> CoA + Triacylglycerol (18:1(11Z)/18:1(11Z)/16:0) in the cytoplasm. Acyl-CoA: diacylglycerol acyltransferase (16:0), no gene assigned.
- H2O + Triacylglycerol (18:1(11Z)/18:1(11Z)/16:0) -> 1,2-Diacyl-sn-glycerol (1,2-di-(11Z)-octadecenoyl, 18:1(11Z)/18:1(11Z)) + H+ + Hexadecanoate (n-C16:0) in the cytoplasm. Triacylglycerol acylhydrolase (18:1(11Z)/18:1(11Z)/16:0), no gene assigned.
- 1,2-Diacyl-sn-glycerol (1,2-di-(11Z)-octadecenoyl, 18:1(11Z)/18:1(11Z)) + H2O -> H+ + 1-monoacylglycerol (18:1(11Z)) + Octadecenoate (n-C18:1) in the cytoplasm. 1,2-diacyl-sn-glycerol acylhydrolase (18:1(11Z)/18:1(11Z)), no gene assigned.
- 1,2-Diacyl-sn-glycerol (1,2-di-(11Z)-octadecenoyl, 18:1(11Z)/18:1(11Z)) + (9Z)-octadecenoyl-coa -> CoA + Triacylglycerol (18:1(11Z)/18:1(11Z)/18:1(9Z)) in the cytoplasm. Acyl-CoA: diacylglycerol acyltransferase (18:1(9Z)), no gene assigned.
- H2O + Triacylglycerol (18:1(11Z)/18:1(11Z)/18:1(9Z)) -> 1,2-Diacyl-sn-glycerol (1,2-di-(11Z)-octadecenoyl, 18:1(11Z)/18:1(11Z)) + H+ + Octadecenoate (18:1(9Z)) in the cytoplasm. Triacylglycerol acylhydrolase (18:1(11Z)/18:1(11Z)/18:1(9Z)), no gene assigned.
- 1,2-Diacyl-sn-glycerol (1,2-di-(11Z)-octadecenoyl, 18:1(11Z)/18:1(11Z)) + Coniferonyl-coa -> CoA + Triacylglycerol (18:1(11Z)/18:1(11Z)/18:4(5Z,9Z,12Z,15Z)) in the cytoplasm. Acyl-CoA: diacylglycerol acyltransferase (18:4(5Z,9Z,12Z,15Z)), no gene assigned.
- H2O + Triacylglycerol (18:1(11Z)/18:1(11Z)/18:4(5Z,9Z,12Z,15Z)) -> 1,2-Diacyl-sn-glycerol (1,2-di-(11Z)-octadecenoyl, 18:1(11Z)/18:1(11Z)) + Coniferonic acid (18:4(5Z,9Z,12Z,15Z)) in the cytoplasm. Triacylglycerol acylhydrolase (18:1(11Z)/18:1(11Z)/18:4(5Z,9Z,12Z,15Z)), no gene assigned.
- 1,2-Diacyl-sn-glycerol (1,2-di-(11Z)-octadecenoyl, 18:1(11Z)/18:1(11Z)) + (11Z)-octadecenoyl-coa -> CoA + Triacylglycerol (18:1(11Z)/18:1(11Z)/18:1(11Z)) in the cytoplasm. Acyl-CoA: diacylglycerol acyltransferase (18:1(11Z)), no gene assigned.
- H2O + Triacylglycerol (18:1(11Z)/18:1(11Z)/18:1(11Z)) -> 1,2-Diacyl-sn-glycerol (1,2-di-(11Z)-octadecenoyl, 18:1(11Z)/18:1(11Z)) + H+ + Octadecenoate (n-C18:1) in the cytoplasm. Triacylglycerol acylhydrolase (18:1(11Z)/18:1(11Z)/18:1(11Z)), no gene assigned.
- 1,2-Diacyl-sn-glycerol (1,2-di-(11Z)-octadecenoyl, 18:1(11Z)/18:1(11Z)) + Pinolenyl-coa -> CoA + Triacylglycerol (18:1(11Z)/18:1(11Z)/18:3(5Z,9Z,12Z)) in the cytoplasm. Acyl-CoA: diacylglycerol acyltransferase (18:3(5Z,9Z,12Z)), no gene assigned.
- H2O + Triacylglycerol (18:1(11Z)/18:1(11Z)/18:3(5Z,9Z,12Z)) -> 1,2-Diacyl-sn-glycerol (1,2-di-(11Z)-octadecenoyl, 18:1(11Z)/18:1(11Z)) + H+ + Pinolenic acid (18:3(5Z,9Z,12Z)) in the cytoplasm. Triacylglycerol acylhydrolase (18:1(11Z)/18:1(11Z)/18:3(5Z,9Z,12Z)), no gene assigned.
- 1,2-Diacyl-sn-glycerol (1-(9Z)-octadecenoyl,2-(11Z)-octadecenoyl, 18:1(9Z)/18:1(11Z)) + Octadecanoyl-coa -> CoA + Triacylglycerol (18:1(9Z)/18:1(11Z)/18:0) in the cytoplasm. Acyl-CoA: diacylglycerol acyltransferase (18:0), no gene assigned.
- H2O + Triacylglycerol (18:1(9Z)/18:1(11Z)/18:0) -> 1,2-Diacyl-sn-glycerol (1-(9Z)-octadecenoyl,2-(11Z)-octadecenoyl, 18:1(9Z)/18:1(11Z)) + H+ + Octadecanoate (n-C18:0) in the cytoplasm. Triacylglycerol acylhydrolase (18:1(9Z)/18:1(11Z)/18:0), no gene assigned.
- 1,2-Diacyl-sn-glycerol (1-(9Z)-octadecenoyl,2-(11Z)-octadecenoyl, 18:1(9Z)/18:1(11Z)) + Coniferonyl-coa -> CoA + Triacylglycerol (18:1(9Z)/18:1(11Z)/18:4(5Z,9Z,12Z,15Z)) in the cytoplasm. Acyl-CoA: diacylglycerol acyltransferase (18:4(5Z,9Z,12Z,15Z)), no gene assigned.
- H2O + Triacylglycerol (18:1(9Z)/18:1(11Z)/18:4(5Z,9Z,12Z,15Z)) -> 1,2-Diacyl-sn-glycerol (1-(9Z)-octadecenoyl,2-(11Z)-octadecenoyl, 18:1(9Z)/18:1(11Z)) + Coniferonic acid (18:4(5Z,9Z,12Z,15Z)) in the cytoplasm. Triacylglycerol acylhydrolase (18:1(9Z)/18:1(11Z)/18:4(5Z,9Z,12Z,15Z)), no gene assigned.
- 1,2-Diacyl-sn-glycerol (1-(9Z)-octadecenoyl,2-(11Z)-octadecenoyl, 18:1(9Z)/18:1(11Z)) + (9Z)-octadecenoyl-coa -> CoA + Triacylglycerol (18:1(9Z)/18:1(11Z)/18:1(9Z)) in the cytoplasm. Acyl-CoA: diacylglycerol acyltransferase (18:1(9Z)), no gene assigned.
- H2O + Triacylglycerol (18:1(9Z)/18:1(11Z)/18:1(9Z)) -> 1,2-Diacyl-sn-glycerol (1-(9Z)-octadecenoyl,2-(11Z)-octadecenoyl, 18:1(9Z)/18:1(11Z)) + H+ + Octadecenoate (18:1(9Z)) in the cytoplasm. Triacylglycerol acylhydrolase (18:1(9Z)/18:1(11Z)/18:1(9Z)), no gene assigned.
- 1,2-Diacyl-sn-glycerol (1-(9Z)-octadecenoyl,2-(11Z)-octadecenoyl, 18:1(9Z)/18:1(11Z)) + Pinolenyl-coa -> CoA + Triacylglycerol (18:1(9Z)/18:1(11Z)/18:3(5Z,9Z,12Z)) in the cytoplasm. Acyl-CoA: diacylglycerol acyltransferase (18:3(5Z,9Z,12Z)), no gene assigned.
- H2O + Triacylglycerol (18:1(9Z)/18:1(11Z)/18:3(5Z,9Z,12Z)) -> 1,2-Diacyl-sn-glycerol (1-(9Z)-octadecenoyl,2-(11Z)-octadecenoyl, 18:1(9Z)/18:1(11Z)) + H+ + Pinolenic acid (18:3(5Z,9Z,12Z)) in the cytoplasm. Triacylglycerol acylhydrolase (18:1(9Z)/18:1(11Z)/18:3(5Z,9Z,12Z)), no gene assigned.
- 1,2-Diacyl-sn-glycerol (1-(9Z)-octadecenoyl,2-(11Z)-octadecenoyl, 18:1(9Z)/18:1(11Z)) + H2O -> H+ + 1-monoacylglycerol (18:1(9Z)) + Octadecenoate (n-C18:1) in the cytoplasm. 1,2-diacyl-sn-glycerol acylhydrolase (18:1(9Z)/18:1(11Z)), no gene assigned.
- 1,2-Diacyl-sn-glycerol (1-(9Z)-octadecenoyl,2-(11Z)-octadecenoyl, 18:1(9Z)/18:1(11Z)) + Palmitoyl-CoA (n-C16:0CoA) -> CoA + Triacylglycerol (18:1(9Z)/18:1(11Z)/16:0) in the cytoplasm. Acyl-CoA: diacylglycerol acyltransferase (16:0), no gene assigned.
- H2O + Triacylglycerol (18:1(9Z)/18:1(11Z)/16:0) -> 1,2-Diacyl-sn-glycerol (1-(9Z)-octadecenoyl,2-(11Z)-octadecenoyl, 18:1(9Z)/18:1(11Z)) + H+ + Hexadecanoate (n-C16:0) in the cytoplasm. Triacylglycerol acylhydrolase (18:1(9Z)/18:1(11Z)/16:0), no gene assigned.
- 1,2-Diacyl-sn-glycerol (1-(9Z)-octadecenoyl,2-(11Z)-octadecenoyl, 18:1(9Z)/18:1(11Z)) + (11Z)-octadecenoyl-coa -> CoA + Triacylglycerol (18:1(9Z)/18:1(11Z)/18:1(11Z)) in the cytoplasm. Acyl-CoA: diacylglycerol acyltransferase (18:1(11Z)), no gene assigned.
- H2O + Triacylglycerol (18:1(9Z)/18:1(11Z)/18:1(11Z)) -> 1,2-Diacyl-sn-glycerol (1-(9Z)-octadecenoyl,2-(11Z)-octadecenoyl, 18:1(9Z)/18:1(11Z)) + H+ + Octadecenoate (n-C18:1) in the cytoplasm. Triacylglycerol acylhydrolase (18:1(9Z)/18:1(11Z)/18:1(11Z)), no gene assigned.
- 1,2-Diacyl-sn-glycerol (1-octadecanoyl,2-(9Z)-octadecenoyl, 18:0/18:1(9Z)) + Octadecanoyl-coa -> CoA + Triacylglycerol (18:0/18:1(9Z)/18:0) in the cytoplasm. Acyl-CoA: diacylglycerol acyltransferase (18:0), no gene assigned.
- H2O + Triacylglycerol (18:0/18:1(9Z)/18:0) -> 1,2-Diacyl-sn-glycerol (1-octadecanoyl,2-(9Z)-octadecenoyl, 18:0/18:1(9Z)) + H+ + Octadecanoate (n-C18:0) in the cytoplasm. Triacylglycerol acylhydrolase (18:0/18:1(9Z)/18:0), no gene assigned.
- 1,2-Diacyl-sn-glycerol (1-octadecanoyl,2-(9Z)-octadecenoyl, 18:0/18:1(9Z)) + Palmitoyl-CoA (n-C16:0CoA) -> CoA + Triacylglycerol (18:0/18:1(9Z)/16:0) in the cytoplasm. Acyl-CoA: diacylglycerol acyltransferase (16:0), no gene assigned.
- H2O + Triacylglycerol (18:0/18:1(9Z)/16:0) -> 1,2-Diacyl-sn-glycerol (1-octadecanoyl,2-(9Z)-octadecenoyl, 18:0/18:1(9Z)) + H+ + Hexadecanoate (n-C16:0) in the cytoplasm. Triacylglycerol acylhydrolase (18:0/18:1(9Z)/16:0), no gene assigned.
- 1,2-Diacyl-sn-glycerol (1-octadecanoyl,2-(9Z)-octadecenoyl, 18:0/18:1(9Z)) + (9Z)-octadecenoyl-coa -> CoA + Triacylglycerol (18:0/18:1(9Z)/18:1(9Z)) in the cytoplasm. Acyl-CoA: diacylglycerol acyltransferase (18:1(9Z)), no gene assigned.
- H2O + Triacylglycerol (18:0/18:1(9Z)/18:1(9Z)) -> 1,2-Diacyl-sn-glycerol (1-octadecanoyl,2-(9Z)-octadecenoyl, 18:0/18:1(9Z)) + H+ + Octadecenoate (18:1(9Z)) in the cytoplasm. Triacylglycerol acylhydrolase (18:0/18:1(9Z)/18:1(9Z)), no gene assigned.
- 1,2-Diacyl-sn-glycerol (1-octadecanoyl,2-(9Z)-octadecenoyl, 18:0/18:1(9Z)) + Pinolenyl-coa -> CoA + Triacylglycerol (18:0/18:1(9Z)/18:3(5Z,9Z,12Z)) in the cytoplasm. Acyl-CoA: diacylglycerol acyltransferase (18:3(5Z,9Z,12Z)), no gene assigned.
- H2O + Triacylglycerol (18:0/18:1(9Z)/18:3(5Z,9Z,12Z)) -> 1,2-Diacyl-sn-glycerol (1-octadecanoyl,2-(9Z)-octadecenoyl, 18:0/18:1(9Z)) + H+ + Pinolenic acid (18:3(5Z,9Z,12Z)) in the cytoplasm. Triacylglycerol acylhydrolase (18:0/18:1(9Z)/18:3(5Z,9Z,12Z)), no gene assigned.
- Glycerol 3-phosphate + (9Z)-octadecenoyl-coa -> 1-octadec-9-enoyl-sn-glycerol 3-phosphate + CoA in the cytoplasm. Glycerol-3-phosphate: acyl-coa acyltransferase (18:1(9Z)), no gene assigned.
- Glycerol 3-phosphate + (11Z)-octadecenoyl-coa -> 1-octadec-11-enoyl-sn-glycerol 3-phosphate + CoA in the cytoplasm. Glycerol-3-phosphate: acyl-coa acyltransferase (18:1(11Z)), no gene assigned.
- 1,2-Diacyl-sn-glycerol (1-hexadecanoyl,2-(11Z)-octadecenoyl, 16:0/18:1(11Z)) + Coniferonyl-coa -> CoA + Triacylglycerol (16:0/18:1(11Z)/18:4(5Z,9Z,12Z,15Z)) in the cytoplasm. Acyl-CoA: diacylglycerol acyltransferase (18:4(5Z,9Z,12Z,15Z)), no gene assigned.
- H2O + Triacylglycerol (16:0/18:1(11Z)/18:4(5Z,9Z,12Z,15Z)) -> 1,2-Diacyl-sn-glycerol (1-hexadecanoyl,2-(11Z)-octadecenoyl, 16:0/18:1(11Z)) + Coniferonic acid (18:4(5Z,9Z,12Z,15Z)) in the cytoplasm. Triacylglycerol acylhydrolase (16:0/18:1(11Z)/18:4(5Z,9Z,12Z,15Z)), no gene assigned.
- 1,2-Diacyl-sn-glycerol (1-hexadecanoyl,2-(11Z)-octadecenoyl, 16:0/18:1(11Z)) + Palmitoyl-CoA (n-C16:0CoA) -> CoA + Triacylglycerol (16:0/18:1(11Z)/16:0) in the cytoplasm. Acyl-CoA: diacylglycerol acyltransferase (16:0), no gene assigned.
- H2O + Triacylglycerol (16:0/18:1(11Z)/16:0) -> 1,2-Diacyl-sn-glycerol (1-hexadecanoyl,2-(11Z)-octadecenoyl, 16:0/18:1(11Z)) + H+ + Hexadecanoate (n-C16:0) in the cytoplasm. Triacylglycerol acylhydrolase (16:0/18:1(11Z)/16:0), no gene assigned.